# beta-Alanine metabolism - Helicobacter pylori Puno135
KEGG pathway heu00410
Organism: Helicobacter pylori Puno135 (Prokaryotes > Bacteria > Campylobacterota > Helicobacter)
Genes are placed on KEGG's reference pathway by orthology. The organism may not use every step.
Class: Metabolism > Metabolism of other amino acids

Reactions:
  beta-Alanine => Pantothenate. ATP + (R)-Pantoate + beta-Alanine <=> AMP + Diphosphate + Pantothenate (R02473, EC 6.3.2.1). Catalysed by pantoate--beta-alanine ligase: panC (HPPN135_00030).
  L-Aspartate => beta-Alanine. L-Aspartate <=> beta-Alanine + CO2 (R00489, EC 4.1.1.11). Catalysed by aspartate 1-decarboxylase: HPPN135_00165.
